A KEGG organism pathway
Organism: Planococcus sp. MB-3u-03 (Prokaryotes > Bacteria > Bacilli > Planococcus)
Genes are placed on KEGG's reference pathway by orthology. The organism may not use every step.

## Reactions
- Ammonia => L-Glutamine. ATP + L-Glutamate + Ammonia <=> ADP + Orthophosphate + L-Glutamine (R00253, EC 6.3.1.2). Catalysed by glutamine synthetase: glnA (CW734_10995).
- L-Glutamate <=> Ammonia. L-Glutamate + NAD+ + H2O <=> 2-Oxoglutarate + Ammonia + NADH + H+ (R00243, EC 1.4.1.2, 1.4.1.3). Catalysed by glutamate dehydrogenase: CW734_05660, CW734_07415; glutamate dehydrogenase (NAD(P)+): CW734_02895.
- L-Glutamate <=> Ammonia. L-Glutamate + NADP+ + H2O <=> 2-Oxoglutarate + Ammonia + NADPH + H+ (R00248, EC 1.4.1.13, 1.4.1.3). Catalysed by glutamate dehydrogenase (NAD(P)+): CW734_02895; glutamate synthase (NADPH) large chain: CW734_15750; glutamate synthase (NADPH) small chain: CW734_15745.
- L-Glutamine => L-Glutamate. 2 L-Glutamate + NADP+ <=> L-Glutamine + 2-Oxoglutarate + NADPH + H+ (R00114, EC 1.4.1.13). Catalysed by glutamate synthase (NADPH) large chain: CW734_15750; glutamate synthase (NADPH) small chain: CW734_15745.
- CO2 => HCO3-. HCO3- + H+ <=> CO2 + H2O (R10092, EC 4.2.1.1). Catalysed by carbonic anhydrase: CW734_06240.
- 2-Nitropropane => Nitrite. Ethylnitronate + Oxygen + Reduced FMN <=> Acetaldehyde + Nitrite + FMN + H2O (R00025, EC 1.13.12.16). Catalysed by nitronate monooxygenase: CW734_03140, CW734_15125.

This pathway is Nitrogen metabolism - Planococcus sp. MB-3u-03.
KEGG pathway plx00910
Class: Metabolism > Energy metabolism

The biological process of the nitrogen cycle is a complex interplay among different microorganisms catalyzing different reactions, where nitrogen is found in various oxidation states ranging from +5 in nitrate to -3 in ammonia. The core nitrogen cycle involves four reduction pathways and two oxidation pathways. Nitrogen fixation is the process of reducing atmospheric molecular nitrogen to ammonia, a biologically useful reduced form incorporated into amino acids and other vital compounds. The ability of fixing atmospheric nitrogen by the nitrogenase enzyme complex is present in restricted prokaryotes (diazotrophs). The other reduction pathways are assimilatory nitrate reduction and dissimilatory nitrate reduction both for conversion to ammonia, and denitrification. Denitrification is a respiration in which nitrate or nitrite is reduced as a terminal electron acceptor under low oxygen or anoxic conditions, producing gaseous nitrogen compounds (N2, NO and N2O) to the atmosphere. The two oxidation pathways are nitrification and anaerobic ammonium oxidation (anammox). Nitrification is the oxidation of ammonia (NH3) with oxygen into nitrite followed by the oxidation of nitrite into nitrate. The first step is performed by ammonia-oxidizing microorganisms (e.g., Nitrosomonas and Nitrosococcus) and the second step by nitrite-oxidizing microorganisms (e.g., Nitrobacter). Anammox is a biochemical process of oxidizing ammonium (NH4+) into dinitrogen gas (N2) using nitrite as an electron acceptor. It occurs in the anammoxosome, a membrane bound compartment inside the cytoplasm, of anammox bacteria (e.g., Planctomycetes).
